Vitamin B12 metabolism in Staphylococcus aureus M0877
Subsystem of AGORA2 Staphylococcus aureus M0877, a genome-scale metabolic model of Staphylococcus aureus M0877, version 2.01. It holds 11 reactions and 3 genes.

1. Cobinamide adenyltransferase, EC 2.5.1.17
   ATP + Cobinamide + H+ <-> Adenosyl cobinamide + triphosphate(5-)  (cytosol)
   MetaNetX MNXR81868

2. Adenosyl cobinamide kinase, EC 2.7.1.156
   Adenosyl cobinamide + ATP -> Adenosyl cobinamide phosphate + ADP + H+  (cytosol)
   MetaNetX MNXR81559

3. Adenosyl cobinamide phosphate guanyltransferase, EC 2.7.1.156
   Adenosyl cobinamide phosphate + GTP + H+ -> Adenosine-GDP-cobinamide + Diphosphate  (cytosol)
   MetaNetX MNXR356

4. Adenosylcobalamin 5-phosphate synthase, EC 3.1.3.73
   Adenosine-GDP-cobinamide + N1-(alpha-D-ribosyl)-5,6-dimethylbenzimidazole -> Adenosylcobalamin + GMP + H+  (cytosol)
   MetaNetX MNXR81563

5. cob(I)alamin adenosyltransferase, EC 2.5.1.17
   ATP + Cob(I)alamin + H+ <-> Adenosylcobalamin + triphosphate(5-)  (cytosol)
   MetaNetX MNXR81874

6. Oxygen Independent coproporphyrinogen-III oxidase, EC 1.3.99.22
   2 S-Adenosyl-L-methionine + Coproporphyrinogen III -> 2 CO2 + 2 5-Deoxyadenosine + 2 L-methionine + Protoporphyrinogen IX  (cytosol)
   MetaNetX MNXR1273

7. alpha-ribazole 5-phosphate phosphatase, EC 3.1.3.-
   N1-(5-Phospho-alpha-D-ribosyl)-5,6-dimethylbenzimidazole + H2O -> phosphate + N1-(alpha-D-ribosyl)-5,6-dimethylbenzimidazole  (cytosol)
   MetaNetX MNXR4671

8. S adenosyl L methionine uroporphyrinogen III C methyltransferase
   S-Adenosyl-L-methionine + Uroporphyrinogen III <-> S-Adenosyl-L-homocysteine + H+ + Precorrin 1  (cytosol)
   Genes: B466_RS07965
   MetaNetX MNXR5475

9. S adenosyl L methionine precorrin 1 C methyltransferase
   S-Adenosyl-L-methionine + Precorrin 1 <-> S-Adenosyl-L-homocysteine + dihydrosirohydrochlorin  (cytosol)
   Genes: B466_RS07965
   MetaNetX MNXR6043

10. sirohydrochlorin dehydrogenase (NAD), EC 1.3.1.76, 2.1.1.107
   dihydrosirohydrochlorin + NAD+ -> H+ + NADH + sirohydrochlorin  (cytosol)
   Genes: 1213730.3.589_1.peg or 1213730.3.806_2.peg
   MetaNetX MNXR69898

11. sirohydrochlorin ferrochelatase, EC 2.1.1.107, 1.3.1.76, 4.99.1.4
   Fe2+ + sirohydrochlorin -> 3 H+ + Siroheme  (cytosol)
   MetaNetX MNXR69900